One subsystem of Path2Models BMID000000141430, a genome-scale metabolic model of Natronomonas pharaonis (strain ATCC 35678 / DSM 2160): 18 reactions and 50 genes.
The model assigns no subsystems; reactions are grouped by the KEGG pathway of their KEGG reaction, so a group may be only a fragment of its pathway. Arrows are two-way because the pipeline did not curate directions.

reaction | equation | compartment | EC | gene rule | PMID
Butanoyl-CoA:oxygen 2-oxidoreductase | H(+) + crotonoyl-CoA(4-) + FADH2 <-> H(+) + butanoyl-CoA + FAD | intracellular | 1.3.3.6, 1.3.8.1, 1.3.8.7, 1.3.99.-, 1.3.99.2, 1.3.99.3 | NP_RS03985 [NP1596A] or NP_RS04365 [NP1754A] or NP_RS04645 [NP1870A] or NP_RS06475 [NP2628A] or NP_RS07255 [NP2934A] or NP_RS07425 [NP3004A] or NP_RS08555 [NP3460A] or NP_RS10015 [NP4050A] or NP_RS10430 [NP4214A] or NP_RS10530 [NP4254A] or NP_RS13615 [NP6180A] | -
Butanoyl-CoA:(acceptor) 2,3-oxidoreductase | H(+) + NADH(2-) + crotonoyl-CoA(4-) <-> butanoyl-CoA + NAD(+) | intracellular | 1.3.1.44, 1.3.8.1, 1.3.99.2 | NP_RS03985 [NP1596A] or NP_RS04365 [NP1754A] or NP_RS04645 [NP1870A] or NP_RS06475 [NP2628A] or NP_RS07255 [NP2934A] or NP_RS07425 [NP3004A] or NP_RS08555 [NP3460A] or NP_RS10015 [NP4050A] or NP_RS10430 [NP4214A] or NP_RS10530 [NP4254A] or NP_RS13615 [NP6180A] | -
(R)-3-Hydroxybutanoate:NAD+ oxidoreductase | (R)-3-hydroxybutanoate + NAD(+) <-> H(+) + NADH(2-) + acetoacetate | intracellular | 1.1.1.30 | NP_RS13325 [NP6040A] | -
succinyl-CoA:acetoacetate CoA-transferase | acetoacetate + succinyl-CoA(5-) <-> acetoacetyl-CoA(4-) + succinate(2-) | intracellular | 2.8.3.5 | NP_RS13305 [NP6032A] or NP_RS13310 [NP6034A] | -
acetyl-CoA:acetoacetyl-CoA C-acetyltransferase (thioester-hydrolysing, carboxymethyl-forming) | H(+) + CoA + (3S)-3-hydroxy-3-methylglutaryl-CoA(5-) <-> acetoacetyl-CoA(4-) + H2O + acetyl-CoA(4-) | intracellular | 2.3.3.10, 4.1.3.5 | NP_RS06425 [NP2608A] or hmgB [NP4836A] | -
(S)-3-Hydroxybutanoyl-CoA:NADP+ oxidoreductase | H(+) + acetoacetyl-CoA(4-) + NADPH <-> (S)-3-hydroxybutanoyl-CoA(4-) + NADP(+) | intracellular | 1.1.1.157, 1.1.1.35 | NP_RS04745 [NP1906A] or NP_RS06480 [NP2630A] or NP_RS06800 [NP2754A] | -
(S)-3-Hydroxybutanoyl-CoA:NAD+ oxidoreductase | H(+) + NADH(2-) + acetoacetyl-CoA(4-) <-> (S)-3-hydroxybutanoyl-CoA(4-) + NAD(+) | intracellular | 1.1.1.157, 1.1.1.211, 1.1.1.35 | NP_RS04745 [NP1906A] or NP_RS06480 [NP2630A] or NP_RS06800 [NP2754A] | -
(S)-3-Hydroxybutanoyl-CoA hydro-lyase | H2O + crotonoyl-CoA(4-) <-> (S)-3-hydroxybutanoyl-CoA(4-) | intracellular | 4.2.1.-, 4.2.1.116, 4.2.1.17, 4.2.1.55 | NP_RS06800 [NP2754A] | -
R03544 | H(+) + NADH(2-) + butanal <-> butan-1-ol + NAD(+) | intracellular | 1.1.1.- | NP_RS00635 [NP0254A] or NP_RS01285 [NP0502A] or NP_RS02910 [NP1160A] or NP_RS03235 [NP1294A] or NP_RS05485 [NP2222A] or NP_RS08810 [NP3566A] or NP_RS09140 [NP3702A] or NP_RS10300 [NP4166A] or NP_RS10590 [NP4278A] or NP_RS11265 [NP4562A] or NP_RS11730 [NP4762A] | -
R03545 | H(+) + butanal + NADPH <-> butan-1-ol + NADP(+) | intracellular | 1.1.1.- | NP_RS00635 [NP0254A] or NP_RS01285 [NP0502A] or NP_RS02910 [NP1160A] or NP_RS03235 [NP1294A] or NP_RS05485 [NP2222A] or NP_RS08810 [NP3566A] or NP_RS09140 [NP3702A] or NP_RS10300 [NP4166A] or NP_RS10590 [NP4278A] or NP_RS11265 [NP4562A] or NP_RS11730 [NP4762A] | -
Succinate-semialdehyde:NADP+ oxidoreductase | 2 H(+) + succinate(2-) + NADPH <-> 4-oxobutanoate + H2O + NADP(+) | intracellular | 1.2.1.16, 1.2.1.79 | MetaCyc_GJX0_861_MONOMER | -
4-aminobutanoate:2-oxoglutarate aminotransferase | 4-oxobutanoate + L-glutamate <-> 4-aminobutanoate + 2-oxoglutarate | intracellular | 2.6.1.19 | NP_RS13635 [NP6188A] or MetaCyc_GJX0_2814_MONOMER | -
4-aminobutyrate transaminase (pyruvate dependent) | 4-oxobutanoate + L-alanine zwitterion <-> 4-aminobutanoate + pyruvate | intracellular | 2.6.1.-, 2.6.1.96 | NP_RS13635 [NP6188A] | -
L-glutamate 1-carboxy-lyase (4-aminobutanoate-forming) | H(+) + L-glutamate <-> CO(2) + 4-aminobutanoate | intracellular | 4.1.1.15, 4.1.1.19 | MetaCyc_GJX0_614_MONOMER | -
pyruvate:pyruvate acetaldehydetransferase (decarboxylating) | H(+) + 2 pyruvate <-> CO(2) + 2-acetyllactate | intracellular | 2.2.1.6, 4.1.3.18 | ilvN [NP2200A] or ilvB [NP2202A] or MetaCyc_GJX0_971_MONOMER or MetaCyc_GJX0_1118_MONOMER or MetaCyc_GJX0_1119_MONOMER | -
pyruvate:ferredoxin 2-oxidoreductase (CoA-acetylating) | H(+) + CO(2) + reduced ferredoxin + acetyl-CoA(4-) <-> CoA + oxidized ferredoxin + pyruvate | intracellular | 1.2.7.-, 1.2.7.1 | lpdA [NP0104A] or NP_RS01420 [NP0556A] or NP_RS01425 [NP0558A] or pdhA [NP0560A] or NP_RS06270 [NP2542A] or MetaCyc_GJX0_2053_MONOMER or MetaCyc_GJX0_2054_MONOMER | -
Acetyl-CoA:formate C-acetyltransferase | CoA + pyruvate <-> acetyl-CoA(4-) + formate | intracellular | 1.97.1.4, 2.3.1.54 | lpdA [NP0104A] or NP_RS01420 [NP0556A] or NP_RS01425 [NP0558A] or pdhA [NP0560A] or NP_RS06270 [NP2542A] | -
Succinate:ubiquinone oxidoreductase | succinate(2-) + Ubiquinone <-> Ubiquinol + fumarate(2-) | intracellular | 1.3.5.1 | NP_RS10555 [NP4264A] or NP_RS10560 [NP4266A] or NP_RS10565 [NP4268A] or sdhC [NP4270A] | -

Genes: NP_RS03985, NP_RS04365, NP_RS04645, NP_RS06475, NP_RS07255, NP_RS07425, NP_RS08555, NP_RS10015, NP_RS10430, NP_RS10530, NP_RS13615, NP_RS06425, hmgB, NP_RS13325, NP_RS13305, NP_RS13310, NP_RS13635, MetaCyc_GJX0_2814_MONOMER, ilvN, ilvB, MetaCyc_GJX0_971_MONOMER, MetaCyc_GJX0_1118_MONOMER, MetaCyc_GJX0_1119_MONOMER, NP_RS04745, NP_RS06480, NP_RS06800, NP_RS00635, NP_RS01285, NP_RS02910, NP_RS03235, NP_RS05485, NP_RS08810, NP_RS09140, NP_RS10300, NP_RS10590, NP_RS11265, NP_RS11730, lpdA, NP_RS01420, NP_RS01425, pdhA, NP_RS06270, MetaCyc_GJX0_2053_MONOMER, MetaCyc_GJX0_2054_MONOMER, NP_RS10555, NP_RS10560, NP_RS10565, sdhC, MetaCyc_GJX0_614_MONOMER, MetaCyc_GJX0_861_MONOMER

Subsystem: Butanoate metabolism